Nitrotoluene degradation in Helicobacter pylori (strain India7)
Subsystem of Path2Models BMID000000142731, a genome-scale metabolic model of Helicobacter pylori (strain India7). It holds 1 reaction and 4 genes.
The model assigns no subsystems; reactions are grouped by the KEGG pathway of their KEGG reaction, so a group may be only a fragment of its pathway. Arrows are two-way because the pipeline did not curate directions.

1. R08034, EC 1.12.7.2, 1.12.99.6, 1.2.7.1, 1.2.7.4, 1.2.99.2, 2.1.1.245
   2,4-Diamino-6-nitrotoluene <=> 2,4-Diamino-6-hydroxylaminotoluene  (intracellular)
   Genes: HPIN_05475 or HPIN_05480 or HPIN_05485 or HPIN_05490